Cardiolipin Biosynthesis CL(i-13:0/i-16:0/i-20:0/a-13:0) (SMP0058438, PW059363)

Organism: Homo sapiens
Category: Disease

Description
Cardiolipin (CL) is an important component of the inner mitochondrial membrane where it constitutes about 20% of the total lipid composition. It is essential for the optimal function of numerous enzymes that are involved in mitochondrial energy metabolism. (Wikipedia) Cardiolipin biosynthesis occurs mainly in the mitochondria, but there also exists an alternative synthesis route for CDP-diacylglycerol that takes place in the endoplasmic reticulum. This second route may supplement this pathway. All membrane-localized enzymes are coloured dark green in the image. First, dihydroxyacetone phosphate (or glycerone phosphate) from glycolysis is used by the cytosolic enzyme glycerol-3-phosphate dehydrogenase [NAD(+)] to synthesize sn-glycerol 3-phosphate. Second, the mitochondrial outer membrane enzyme glycerol-3-phosphate acyltransferase esterifies an acyl-group to the sn-1 position of sn-glycerol 3-phosphate to form 1-acyl-sn-glycerol 3-phosphate (lysophosphatidic acid or LPA). Third, the enzyme 1-acyl-sn-glycerol-3-phosphate acyltransferase converts LPA into phosphatidic acid (PA or 1,2-diacyl-sn-glycerol 3-phosphate) by esterifying an acyl-group to the sn-2 position of the glycerol backbone. PA is then transferred to the inner mitochondrial membrane to continue cardiolipin synthesis. Fourth, magnesium-dependent phosphatidate cytidylyltransferase catalyzes the conversion of PA into CDP-diacylglycerol. Fifth, CDP-diacylglycerol--glycerol-3-phosphate 3-phosphatidyltransferase synthesizes phosphatidylglycerophosphate (PGP). Sixth, phosphatidylglycerophosphatase and protein-tyrosine phosphatase dephosphorylates PGP to form phosphatidylglycerol (PG). Last, cardiolipin synthase catalyzes the synthesis of cardiolipin by transferring a phosphatidyl group from a second CDP-diacylglycerol to PG. It requires a divalent metal cation cofactor. Newly synthesized cardiolipins undergo remodeling, a process carried out by the enzyme tafazzin. A mutated tafazzin gene disrupts this post-synthetic remodeling and causes Barth syndrome (BTHS), an X-linked human disease (PMID: 16973164). BTHS patients seem to lack acyl specificity and consequently, many potential cardiolipin species can exist (PMID: 16226238).

Steps
1. NADH + Dihydroxyacetone phosphate + Hydrogen Ion => NAD + Glycerol 3-phosphate; enzyme: Glycerol-3-phosphate dehydrogenase [NAD(+)], cytoplasmic (GPD1)
2. Isotridecanoyl-CoA + Glycerol 3-phosphate => Coenzyme A + LPA(i-13:0/0:0); enzyme: Glycerol-3-phosphate acyltransferase 1, mitochondrial (GPAM)
3. LPA(i-13:0/0:0) + Isohexadecanoyl-CoA => Coenzyme A + PA(i-13:0/i-16:0); enzyme: 1-acyl-sn-glycerol-3-phosphate acyltransferase epsilon (AGPAT5)
4. PA(i-13:0/i-16:0) + Cytidine triphosphate => CDP-DG(i-13:0/i-16:0) + Pyrophosphate; enzyme: Phosphatidate cytidylyltransferase 2 (CDS2); EC 2.7.7.41
5. CDP-DG(i-13:0/i-16:0) + Glycerol 3-phosphate => Cytidine monophosphate + PGP(i-13:0/i-16:0); enzyme: CDP-diacylglycerol--glycerol-3-phosphate 3-phosphatidyltransferase, mitochondrial (PGS1); EC 2.7.8.5
6. Water + PGP(i-13:0/i-16:0) => PG(i-13:0/i-16:0) + Phosphate; enzyme: Phosphatidylglycerophosphatase and protein-tyrosine phosphatase 1 (PTPMT1)
7. PG(i-13:0/i-16:0) + CDP-DG(i-20:0/a-13:0) => Cytidine monophosphate + CL(i-13:0/i-16:0/i-20:0/a-13:0); enzyme: Cardiolipin synthase (CRLS1)

Linked pathways
Glycolysis via Dihydroxyacetone phosphate

Proteins
Phosphatidate cytidylyltransferase 2 (CDS2, O95674); Cardiolipin synthase (CRLS1, Q9UJA2); CDP-diacylglycerol--glycerol-3-phosphate 3-phosphatidyltransferase, mitochondrial (PGS1, Q32NB8); Glycerol-3-phosphate acyltransferase 1, mitochondrial (GPAM, Q9HCL2); Glycerol-3-phosphate dehydrogenase [NAD(+)], cytoplasmic (GPD1, P21695); Phosphatidylglycerophosphatase and protein-tyrosine phosphatase 1 (PTPMT1, Q8WUK0); 1-acyl-sn-glycerol-3-phosphate acyltransferase epsilon (AGPAT5, Q9NUQ2)

Metabolites
CDP-DG(i-13:0/i-16:0); CDP-DG(i-20:0/a-13:0); CL(i-13:0/i-16:0/i-20:0/a-13:0); Coenzyme A; Cytidine monophosphate; Cytidine triphosphate; Dihydroxyacetone phosphate; Glycerol 3-phosphate; Hydrogen Ion; Isohexadecanoyl-CoA; Isotridecanoyl-CoA; LPA(i-13:0/0:0); NAD; NADH; PA(i-13:0/i-16:0); PG(i-13:0/i-16:0); PGP(i-13:0/i-16:0); Phosphate; Pyrophosphate; Water

References
PMID 16678169, PMID 21173190, PMID 22409430, PMID 18238778, PMID 16460752, PMID 24549054, PMID 7772607, PMID 14702039, PMID 17974005